One subsystem of MAG1 (Sahak212/metabolic_models), a genome-scale metabolic model of an organism or community that the file does not name: 34 reactions and 3 genes.

reaction | equation | compartment | EC | gene rule | PMID
UTP:alpha-D-glucose-1-phosphate uridylyltransferase | UTP + Glucose-1-phosphate <-> PPi + UDP-glucose | cytosol | 2.7.7.64, 2.7.7.9 | gnl_Prokka_MAG1_2_115715_116908 | -
CDPdiacylglycerol:sn-glycerol-3-phosphate 3-phosphatidyltransferase | Glycerol-3-phosphate + CDP-diacylglycerol <-> CMP + Phosphatidylglycerophosphate | cytosol | 2.7.8.5 | gnl_Prokka_MAG1_2_1322918_1322319 | -
Phosphatidylglycerophosphate phosphohydrolase | H2O + Phosphatidylglycerophosphate -> H+ + Phosphate + Phosphatidylglycerol | cytosol | 3.1.3.27 | gnl_Prokka_MAG1_2_1704472_1704903 | -
Phosphatidylglycerol phosphate phosphatase (Ecoli) | H2O + Phosphatidylglycerophosphate -> H+ + Phosphate + Phospatidylglycerol (Ecoli) | cytosol | 3.1.3.27 | gnl_Prokka_MAG1_2_1704472_1704903 | -
Phosphatidylglycerol synthase (n-C12:0) | Glycerol-3-phosphate + CDP-1,2-didodecanoylglycerol -> CMP + Phosphatidylglycerophosphate didodecanoyl | cytosol | 2.7.8.5 | gnl_Prokka_MAG1_2_1322918_1322319 | -
phosphatidylglycerol phosphate phosphatase (n-C14:0) | H2O + Phosphatidylglycerophosphate didodecanoyl -> H+ + Phosphate + Phosphatidylglycerol didodecanoyl | cytosol | 3.1.3.27 | gnl_Prokka_MAG1_2_1704472_1704903 | -
Phosphatidylglycerol synthase (n-C14:0) | Glycerol-3-phosphate + CDP-1,2-ditetradecanoylglycerol -> CMP + Phosphatidylglycerophosphate ditetradecanoyl | cytosol | 2.7.8.5 | gnl_Prokka_MAG1_2_1322918_1322319 | -
phosphatidylglycerol phosphate phosphatase (n-C14:0) | H2O + Phosphatidylglycerophosphate ditetradecanoyl -> H+ + Phosphate + Phosphatidylglycerol ditetradecanoyl | cytosol | 3.1.3.27 | gnl_Prokka_MAG1_2_1704472_1704903 | -
Phosphatidylglycerol synthase (n-C14:1) | Glycerol-3-phosphate + CDP-1,2-ditetradec-7-enoylglycerol -> CMP + Phosphatidylglycerophosphate ditetradec-7-enoyl | cytosol | 2.7.8.5 | gnl_Prokka_MAG1_2_1322918_1322319 | -
phosphatidylglycerol phosphate phosphatase (n-C14:1) | H2O + Phosphatidylglycerophosphate ditetradec-7-enoyl -> H+ + Phosphate + Phosphatidylglycerol ditetradec-7-enoyl | cytosol | 3.1.3.27 | gnl_Prokka_MAG1_2_1704472_1704903 | -
Phosphatidylglycerol synthase (n-C16:0) | Glycerol-3-phosphate + CDP-1,2-dihexadecanoylglycerol -> CMP + Phosphatidylglycerophosphate dihexadecanoyl | cytosol | 2.7.8.5 | gnl_Prokka_MAG1_2_1322918_1322319 | -
phosphatidylglycerol phosphate phosphatase (n-C16:0) | H2O + Phosphatidylglycerophosphate dihexadecanoyl -> H+ + Phosphate + Phosphatidylglycerol dihexadecanoyl | cytosol | 3.1.3.27 | gnl_Prokka_MAG1_2_1704472_1704903 | -
Phosphatidylglycerol synthase (n-C16:1) | Glycerol-3-phosphate + CDP-1,2-dihexadec-9-enoylglycerol -> CMP + Phosphatidylglycerophosphate dihexadec-9-enoyl | cytosol | 2.7.8.5 | gnl_Prokka_MAG1_2_1322918_1322319 | -
phosphatidylglycerol phosphate phosphatase (n-C16:1) | H2O + Phosphatidylglycerophosphate dihexadec-9-enoyl -> H+ + Phosphate + Phosphatidylglycerol dihexadec-9-enoyl | cytosol | 3.1.3.27 | gnl_Prokka_MAG1_2_1704472_1704903 | -
Phosphatidylglycerol synthase (n-C18:0) | Glycerol-3-phosphate + CDP-1,2-dioctadecanoylglycerol -> CMP + Phosphatidylglycerophosphate dioctadecanoyl | cytosol | 2.7.8.5 | gnl_Prokka_MAG1_2_1322918_1322319 | -
phosphatidylglycerol phosphate phosphatase (n-C18:0) | H2O + Phosphatidylglycerophosphate dioctadecanoyl -> H+ + Phosphate + Phosphatidylglycerol dioctadecanoyl | cytosol | 3.1.3.27 | gnl_Prokka_MAG1_2_1704472_1704903 | -
Phosphatidylglycerol synthase (n-C18:1) | Glycerol-3-phosphate + CDP-1,2-dioctadec-11-enoylglycerol -> CMP + Phosphatidylglycerophosphate dioctadec-11-enoyl | cytosol | 2.7.8.5 | gnl_Prokka_MAG1_2_1322918_1322319 | -
phosphatidylglycerol phosphate phosphatase (n-C18:1) | H2O + Phosphatidylglycerophosphate dioctadec-11-enoyl -> H+ + Phosphate + Phosphatidylglycerol dioctadec-11-enoyl | cytosol | 3.1.3.27 | gnl_Prokka_MAG1_2_1704472_1704903 | -
isoheptadecanoyl-CDPdiacylglycerol:sn-glycerol-3-phosphate 3-phosphatidyltransferase | Glycerol-3-phosphate + CDP-1,2-diisoheptadecanoylglycerol <-> CMP + Diisoheptadecanoylphosphatidylglycerophosphate | cytosol | 2.7.8.5 | gnl_Prokka_MAG1_2_1322918_1322319 | -
isoheptadecanoyl-Phosphatidylglycerophosphate phosphohydrolase | H2O + Diisoheptadecanoylphosphatidylglycerophosphate -> H+ + Phosphate + Diisoheptadecanoylphosphatidylglycerol | cytosol | 3.1.3.27 | gnl_Prokka_MAG1_2_1704472_1704903 | -
anteisoheptadecanoyl-CDPdiacylglycerol:sn-glycerol-3-phosphate 3-phosphatidyltransferase | Glycerol-3-phosphate + CDP-1,2-dianteisoheptadecanoylglycerol <-> CMP + Dianteisoheptadecanoylphosphatidylglycerophosphate | cytosol | 2.7.8.5 | gnl_Prokka_MAG1_2_1322918_1322319 | -
anteisoheptadecanoyl-Phosphatidylglycerophosphate phosphohydrolase | H2O + Dianteisoheptadecanoylphosphatidylglycerophosphate -> H+ + Phosphate + Dianteisoheptadecanoylphosphatidylglycerol | cytosol | 3.1.3.27 | gnl_Prokka_MAG1_2_1704472_1704903 | -
isotetradecanoyl-CDPdiacylglycerol:sn-glycerol-3-phosphate 3-phosphatidyltransferase | Glycerol-3-phosphate + CDP-1,2-diisotetradecanoylglycerol <-> CMP + Diisotetradecanoylphosphatidylglycerophosphate | cytosol | 2.7.8.5 | gnl_Prokka_MAG1_2_1322918_1322319 | -
isotetradecanoyl-Phosphatidylglycerophosphate phosphohydrolase | H2O + Diisotetradecanoylphosphatidylglycerophosphate -> H+ + Phosphate + Diisotetradecanoylphosphatidylglycerol | cytosol | 3.1.3.27 | gnl_Prokka_MAG1_2_1704472_1704903 | -
isopentadecanoyl-CDPdiacylglycerol:sn-glycerol-3-phosphate 3-phosphatidyltransferase | Glycerol-3-phosphate + CDP-1,2-diisopentadecanoylglycerol <-> CMP + Diisopentadecanoylphosphatidylglycerophosphate | cytosol | 2.7.8.5 | gnl_Prokka_MAG1_2_1322918_1322319 | -
isopentadecanoyl-Phosphatidylglycerophosphate phosphohydrolase | H2O + Diisopentadecanoylphosphatidylglycerophosphate -> H+ + Phosphate + Diisopentadecanoylphosphatidylglycerol | cytosol | 3.1.3.27 | gnl_Prokka_MAG1_2_1704472_1704903 | -
anteisopentadecanoyl-CDPdiacylglycerol:sn-glycerol-3-phosphate 3-phosphatidyltransferase | Glycerol-3-phosphate + CDP-1,2-dianteisopentadecanoylglycerol <-> CMP + Dianteisopentadecanoylphosphatidylglycerophosphate | cytosol | 2.7.8.5 | gnl_Prokka_MAG1_2_1322918_1322319 | -
anteisopentadecanoyl-Phosphatidylglycerophosphate phosphohydrolase | H2O + Dianteisopentadecanoylphosphatidylglycerophosphate -> H+ + Phosphate + Dianteisopentadecanoylphosphatidylglycerol | cytosol | 3.1.3.27 | gnl_Prokka_MAG1_2_1704472_1704903 | -
isohexadecanoyl-CDPdiacylglycerol:sn-glycerol-3-phosphate 3-phosphatidyltransferase | Glycerol-3-phosphate + CDP-1,2-diisohexadecanoylglycerol <-> CMP + Diisohexadecanoylphosphatidylglycerophosphate | cytosol | 2.7.8.5 | gnl_Prokka_MAG1_2_1322918_1322319 | -
isohexadecanoyl-Phosphatidylglycerophosphate phosphohydrolase | H2O + Diisohexadecanoylphosphatidylglycerophosphate -> H+ + Phosphate + Diisohexadecanoylphosphatidylglycerol | cytosol | 3.1.3.27 | gnl_Prokka_MAG1_2_1704472_1704903 | -
PGP phosphatase | H2O + phosphatidylglycerolphosphate (1-oleoyl, 2-palmitoyl) -> Phosphate + (2S)-2,3-dihydroxypropyl (2R)-2-(hexadecanoyloxy)-3-[(9Z)-octadec-9-enoyloxy]propyl phosphate | cytosol | 3.1.3.27 | gnl_Prokka_MAG1_2_1704472_1704903 | -
phosphatidylglycerol phosphatase | H2O + phosphatidylglycerolphosphate (1,2-di-stearoyl) -> Phosphate + phosphatidylglycerol (dioctadecanoyl, n-C18:0) | cytosol | 3.1.3.27 | gnl_Prokka_MAG1_2_1704472_1704903 | -
phosphatidylglycerol phosphatase | H2O + 1,2-dipalmitoyl-phosphatidylglycerol-phosphate -> Phosphate + (2R)-2,3-bis(hexadecanoyloxy)propyl (2S)-2,3-dihydroxypropyl phosphate | cytosol | 3.1.3.27 | gnl_Prokka_MAG1_2_1704472_1704903 | -
phosphatidylglycerol phosphatase | H2O + Phosphatidylglycerophosphate (dihexadec-9-enoyl, n-C16:1) -> Phosphate + phosphatidylglycerol (dihexadec-9-enoyl, n-C16:1) | cytosol | 3.1.3.27 | gnl_Prokka_MAG1_2_1704472_1704903 | -

Subsystem: type I lipoteichoic acid biosynthesis (S. aureus)